Keratan sulfate biosynthesis in Homo sapiens (part 1 of 2)
Subsystem of ecModel_batch (SysBioChalmers/EnzymeConstrained_humanModels), a genome-scale metabolic model of Homo sapiens. It holds 291 reactions and 18 genes.

reaction | equation | compartment | EC | gene rule | PMID
(arm) | CMP-N-acetylneuraminate + l2fn2m2masn => pmet_HMR_7335 | Golgi apparatus | - | ST3GAL4 or ST3GAL3 | -
(No1) | 0.00047081 prot_Q11206 [extracellular] + pmet_HMR_7335 [Golgi apparatus] => CMP [Golgi apparatus] + H+ [Golgi apparatus] + keratan sulfate I biosynthesis, precursor 1 [Golgi apparatus] | several | - | ST3GAL4 | -
(arm) | keratan sulfate I biosynthesis, precursor 1 + UDP-N-acetylglucosamine => pmet_HMR_7336 | Golgi apparatus | - | B3GNT7 or B3GNT2 or B4GAT1 or QTGAL or B3GNT4 or B3GNT8 | -
(No1) | 0.00029869 prot_Q8NFL0 [extracellular] + pmet_HMR_7336 [Golgi apparatus] => H+ [Golgi apparatus] + keratan sulfate I biosynthesis, precursor 2 [Golgi apparatus] + UDP [Golgi apparatus] | several | - | B3GNT7 | -
(arm) | keratan sulfate I biosynthesis, precursor 2 + UDP-galactose => pmet_HMR_7337 | Golgi apparatus | - | B4GALT1 or B4GALT2 or B4GALT5 or B4GALT3 | -
(No1) | 5.4616e-08 prot_P15291 [extracellular] + pmet_HMR_7337 [Golgi apparatus] => H+ [Golgi apparatus] + keratan sulfate I biosynthesis, precursor 3 [Golgi apparatus] + UDP [Golgi apparatus] | several | - | B4GALT1 | -
(arm) | keratan sulfate I biosynthesis, precursor 3 + UDP-N-acetylglucosamine => pmet_HMR_7338 | Golgi apparatus | - | B3GNT7 or B3GNT2 or B4GAT1 or QTGAL or B3GNT4 or B3GNT8 | -
(No1) | 0.00029869 prot_Q8NFL0 [extracellular] + pmet_HMR_7338 [Golgi apparatus] => H+ [Golgi apparatus] + keratan sulfate I biosynthesis, precursor 4 [Golgi apparatus] + UDP [Golgi apparatus] | several | - | B3GNT7 | -
(arm) | keratan sulfate I biosynthesis, precursor 4 + PAPS => pmet_HMR_7339 | Golgi apparatus | - | CHST2 or CHST6 | -
(No1) | 0.00053419 prot_Q9Y4C5 [extracellular] + pmet_HMR_7339 [Golgi apparatus] => H+ [Golgi apparatus] + keratan sulfate I biosynthesis, precursor 5 [Golgi apparatus] + PAP [Golgi apparatus] | several | - | CHST2 | -
(arm) | keratan sulfate I biosynthesis, precursor 5 + UDP-galactose => pmet_HMR_7340 | Golgi apparatus | - | B4GALT1 or B4GALT2 or B4GALT5 or B4GALT3 | -
(No1) | 5.4616e-08 prot_P15291 [extracellular] + pmet_HMR_7340 [Golgi apparatus] => H+ [Golgi apparatus] + keratan sulfate I biosynthesis, precursor 6 [Golgi apparatus] + UDP [Golgi apparatus] | several | - | B4GALT1 | -
(arm) | keratan sulfate I biosynthesis, precursor 6 + UDP-N-acetylglucosamine => pmet_HMR_7341 | Golgi apparatus | - | B3GNT7 or B3GNT2 or B4GAT1 or QTGAL or B3GNT4 or B3GNT8 | -
(No1) | 0.00029869 prot_Q8NFL0 [extracellular] + pmet_HMR_7341 [Golgi apparatus] => H+ [Golgi apparatus] + keratan sulfate I biosynthesis, precursor 7 [Golgi apparatus] + UDP [Golgi apparatus] | several | - | B3GNT7 | -
(arm) | keratan sulfate I biosynthesis, precursor 7 + PAPS => pmet_HMR_7342 | Golgi apparatus | - | CHST2 or CHST6 | -
(No1) | 0.00053419 prot_Q9Y4C5 [extracellular] + pmet_HMR_7342 [Golgi apparatus] => H+ [Golgi apparatus] + keratan sulfate I biosynthesis, precursor 8 [Golgi apparatus] + PAP [Golgi apparatus] | several | - | CHST2 | -
(arm) | keratan sulfate I biosynthesis, precursor 8 + UDP-galactose => pmet_HMR_7343 | Golgi apparatus | - | B4GALT1 or B4GALT2 or B4GALT5 or B4GALT3 | -
(No1) | 5.4616e-08 prot_P15291 [extracellular] + pmet_HMR_7343 [Golgi apparatus] => H+ [Golgi apparatus] + keratan sulfate I biosynthesis, precursor 9 [Golgi apparatus] + UDP [Golgi apparatus] | several | - | B4GALT1 | -
(arm) | keratan sulfate I biosynthesis, precursor 9 + UDP-N-acetylglucosamine => pmet_HMR_7344 | Golgi apparatus | - | B3GNT7 or B3GNT2 or B4GAT1 or QTGAL or B3GNT4 or B3GNT8 | -
(No1) | 0.00029869 prot_Q8NFL0 [extracellular] + pmet_HMR_7344 [Golgi apparatus] => H+ [Golgi apparatus] + keratan sulfate I biosynthesis, precursor 10 [Golgi apparatus] + UDP [Golgi apparatus] | several | - | B3GNT7 | -
(arm) | keratan sulfate I biosynthesis, precursor 10 + PAPS => pmet_HMR_7345 | Golgi apparatus | - | CHST2 or CHST6 | -
(No1) | 0.00053419 prot_Q9Y4C5 [extracellular] + pmet_HMR_7345 [Golgi apparatus] => H+ [Golgi apparatus] + keratan sulfate I biosynthesis, precursor 11 [Golgi apparatus] + PAP [Golgi apparatus] | several | - | CHST2 | -
(arm) | keratan sulfate I biosynthesis, precursor 11 + UDP-galactose => pmet_HMR_7346 | Golgi apparatus | - | B4GALT1 or B4GALT2 or B4GALT5 or B4GALT3 | -
(No1) | 5.4616e-08 prot_P15291 [extracellular] + pmet_HMR_7346 [Golgi apparatus] => H+ [Golgi apparatus] + keratan sulfate I biosynthesis, precursor 12 [Golgi apparatus] + UDP [Golgi apparatus] | several | - | B4GALT1 | -
(arm) | keratan sulfate I biosynthesis, precursor 12 + UDP-N-acetylglucosamine => pmet_HMR_7347 | Golgi apparatus | - | B3GNT7 or B3GNT2 or B4GAT1 or QTGAL or B3GNT4 or B3GNT8 | -
(No1) | 0.00029869 prot_Q8NFL0 [extracellular] + pmet_HMR_7347 [Golgi apparatus] => H+ [Golgi apparatus] + keratan sulfate I biosynthesis, precursor 13 [Golgi apparatus] + UDP [Golgi apparatus] | several | - | B3GNT7 | -
(arm) | keratan sulfate I biosynthesis, precursor 13 + PAPS => pmet_HMR_7348 | Golgi apparatus | - | CHST2 or CHST6 | -
(No1) | 0.00053419 prot_Q9Y4C5 [extracellular] + pmet_HMR_7348 [Golgi apparatus] => H+ [Golgi apparatus] + keratan sulfate I biosynthesis, precursor 14 [Golgi apparatus] + PAP [Golgi apparatus] | several | - | CHST2 | -
(arm) | keratan sulfate I biosynthesis, precursor 14 + UDP-galactose => pmet_HMR_7349 | Golgi apparatus | - | B4GALT1 or B4GALT2 or B4GALT5 or B4GALT3 | -
(No1) | 5.4616e-08 prot_P15291 [extracellular] + pmet_HMR_7349 [Golgi apparatus] => H+ [Golgi apparatus] + keratan sulfate I biosynthesis, precursor 15 [Golgi apparatus] + UDP [Golgi apparatus] | several | - | B4GALT1 | -
(arm) | keratan sulfate I biosynthesis, precursor 15 + UDP-N-acetylglucosamine => pmet_HMR_7350 | Golgi apparatus | - | B3GNT7 or B3GNT2 or B4GAT1 or QTGAL or B3GNT4 or B3GNT8 | -
(No1) | 0.00029869 prot_Q8NFL0 [extracellular] + pmet_HMR_7350 [Golgi apparatus] => H+ [Golgi apparatus] + keratan sulfate I biosynthesis, precursor 16 [Golgi apparatus] + UDP [Golgi apparatus] | several | - | B3GNT7 | -
(arm) | keratan sulfate I biosynthesis, precursor 16 + PAPS => pmet_HMR_7351 | Golgi apparatus | - | CHST2 or CHST6 | -
(No1) | 0.00053419 prot_Q9Y4C5 [extracellular] + pmet_HMR_7351 [Golgi apparatus] => H+ [Golgi apparatus] + keratan sulfate I biosynthesis, precursor 17 [Golgi apparatus] + PAP [Golgi apparatus] | several | - | CHST2 | -
(arm) | keratan sulfate I biosynthesis, precursor 17 + UDP-galactose => pmet_HMR_7352 | Golgi apparatus | - | B4GALT1 or B4GALT2 or B4GALT5 or B4GALT3 | -
(No1) | 5.4616e-08 prot_P15291 [extracellular] + pmet_HMR_7352 [Golgi apparatus] => H+ [Golgi apparatus] + keratan sulfate I biosynthesis, precursor 18 [Golgi apparatus] + UDP [Golgi apparatus] | several | - | B4GALT1 | -
(arm) | keratan sulfate I biosynthesis, precursor 18 + UDP-N-acetylglucosamine => pmet_HMR_7353 | Golgi apparatus | - | B3GNT7 or B3GNT2 or B4GAT1 or QTGAL or B3GNT4 or B3GNT8 | -
(No1) | 0.00029869 prot_Q8NFL0 [extracellular] + pmet_HMR_7353 [Golgi apparatus] => H+ [Golgi apparatus] + keratan sulfate I biosynthesis, precursor 19 [Golgi apparatus] + UDP [Golgi apparatus] | several | - | B3GNT7 | -
(arm) | keratan sulfate I biosynthesis, precursor 19 + PAPS => pmet_HMR_7354 | Golgi apparatus | - | CHST2 or CHST6 | -
(No1) | 0.00053419 prot_Q9Y4C5 [extracellular] + pmet_HMR_7354 [Golgi apparatus] => H+ [Golgi apparatus] + keratan sulfate I biosynthesis, precursor 20 [Golgi apparatus] + PAP [Golgi apparatus] | several | - | CHST2 | -
(arm) | keratan sulfate I biosynthesis, precursor 20 + UDP-galactose => pmet_HMR_7355 | Golgi apparatus | - | B4GALT1 or B4GALT2 or B4GALT5 or B4GALT3 | -
(No1) | 5.4616e-08 prot_P15291 [extracellular] + pmet_HMR_7355 [Golgi apparatus] => H+ [Golgi apparatus] + keratan sulfate I biosynthesis, precursor 21 [Golgi apparatus] + UDP [Golgi apparatus] | several | - | B4GALT1 | -
(arm) | keratan sulfate I biosynthesis, precursor 21 + UDP-N-acetylglucosamine => pmet_HMR_7356 | Golgi apparatus | - | B3GNT7 or B3GNT2 or B4GAT1 or QTGAL or B3GNT4 or B3GNT8 | -
(No1) | 0.00029869 prot_Q8NFL0 [extracellular] + pmet_HMR_7356 [Golgi apparatus] => H+ [Golgi apparatus] + keratan sulfate I biosynthesis, precursor 22 [Golgi apparatus] + UDP [Golgi apparatus] | several | - | B3GNT7 | -
(arm) | keratan sulfate I biosynthesis, precursor 22 + PAPS => pmet_HMR_7357 | Golgi apparatus | - | CHST2 or CHST6 | -
(No1) | 0.00053419 prot_Q9Y4C5 [extracellular] + pmet_HMR_7357 [Golgi apparatus] => H+ [Golgi apparatus] + keratan sulfate I biosynthesis, precursor 23 [Golgi apparatus] + PAP [Golgi apparatus] | several | - | CHST2 | -
(arm) | keratan sulfate I biosynthesis, precursor 23 + UDP-galactose => pmet_HMR_7358 | Golgi apparatus | - | B4GALT1 or B4GALT2 or B4GALT5 or B4GALT3 | -
(No1) | 5.4616e-08 prot_P15291 [extracellular] + pmet_HMR_7358 [Golgi apparatus] => H+ [Golgi apparatus] + keratan sulfate I biosynthesis, precursor 24 [Golgi apparatus] + UDP [Golgi apparatus] | several | - | B4GALT1 | -
(arm) | keratan sulfate I biosynthesis, precursor 24 + UDP-N-acetylglucosamine => pmet_HMR_7359 | Golgi apparatus | - | B3GNT7 or B3GNT2 or B4GAT1 or QTGAL or B3GNT4 or B3GNT8 | -
(No1) | 0.00029869 prot_Q8NFL0 [extracellular] + pmet_HMR_7359 [Golgi apparatus] => H+ [Golgi apparatus] + keratan sulfate I biosynthesis, precursor 25 [Golgi apparatus] + UDP [Golgi apparatus] | several | - | B3GNT7 | -
(arm) | keratan sulfate I biosynthesis, precursor 25 + PAPS => pmet_HMR_7360 | Golgi apparatus | - | CHST2 or CHST6 | -
(No1) | 0.00053419 prot_Q9Y4C5 [extracellular] + pmet_HMR_7360 [Golgi apparatus] => H+ [Golgi apparatus] + keratan sulfate I biosynthesis, precursor 26 [Golgi apparatus] + PAP [Golgi apparatus] | several | - | CHST2 | -
(arm) | keratan sulfate I biosynthesis, precursor 26 + UDP-galactose => pmet_HMR_7361 | Golgi apparatus | - | B4GALT1 or B4GALT2 or B4GALT5 or B4GALT3 | -
(No1) | 5.4616e-08 prot_P15291 [extracellular] + pmet_HMR_7361 [Golgi apparatus] => H+ [Golgi apparatus] + keratan sulfate I biosynthesis, precursor 27 [Golgi apparatus] + UDP [Golgi apparatus] | several | - | B4GALT1 | -
(arm) | keratan sulfate I biosynthesis, precursor 27 + UDP-N-acetylglucosamine => pmet_HMR_7362 | Golgi apparatus | - | B3GNT7 or B3GNT2 or B4GAT1 or QTGAL or B3GNT4 or B3GNT8 | -
(No1) | 0.00029869 prot_Q8NFL0 [extracellular] + pmet_HMR_7362 [Golgi apparatus] => H+ [Golgi apparatus] + keratan sulfate I biosynthesis, precursor 28 [Golgi apparatus] + UDP [Golgi apparatus] | several | - | B3GNT7 | -
(arm) | keratan sulfate I biosynthesis, precursor 28 + PAPS => pmet_HMR_7363 | Golgi apparatus | - | CHST2 or CHST6 | -
(No1) | 0.00053419 prot_Q9Y4C5 [extracellular] + pmet_HMR_7363 [Golgi apparatus] => H+ [Golgi apparatus] + keratan sulfate I biosynthesis, precursor 29 [Golgi apparatus] + PAP [Golgi apparatus] | several | - | CHST2 | -
(arm) | keratan sulfate I biosynthesis, precursor 29 + UDP-galactose => pmet_HMR_7364 | Golgi apparatus | - | B4GALT1 or B4GALT2 or B4GALT5 or B4GALT3 | -
(No1) | 5.4616e-08 prot_P15291 [extracellular] + pmet_HMR_7364 [Golgi apparatus] => H+ [Golgi apparatus] + keratan sulfate I biosynthesis, precursor 30 [Golgi apparatus] + UDP [Golgi apparatus] | several | - | B4GALT1 | -
(arm) | keratan sulfate I biosynthesis, precursor 30 + UDP-N-acetylglucosamine => pmet_HMR_7365 | Golgi apparatus | - | B3GNT7 or B3GNT2 or B4GAT1 or QTGAL or B3GNT4 or B3GNT8 | -
(No1) | 0.00029869 prot_Q8NFL0 [extracellular] + pmet_HMR_7365 [Golgi apparatus] => H+ [Golgi apparatus] + keratan sulfate I biosynthesis, precursor 31 [Golgi apparatus] + UDP [Golgi apparatus] | several | - | B3GNT7 | -
(arm) | keratan sulfate I biosynthesis, precursor 31 + PAPS => pmet_HMR_7366 | Golgi apparatus | - | CHST2 or CHST6 | -
(No1) | 0.00053419 prot_Q9Y4C5 [extracellular] + pmet_HMR_7366 [Golgi apparatus] => H+ [Golgi apparatus] + keratan sulfate I biosynthesis, precursor 32 [Golgi apparatus] + PAP [Golgi apparatus] | several | - | CHST2 | -
(arm) | keratan sulfate I biosynthesis, precursor 32 + UDP-galactose => pmet_HMR_7367 | Golgi apparatus | - | B4GALT1 or B4GALT2 or B4GALT5 or B4GALT3 | -
(No1) | 5.4616e-08 prot_P15291 [extracellular] + pmet_HMR_7367 [Golgi apparatus] => H+ [Golgi apparatus] + keratan sulfate I biosynthesis, precursor 33 [Golgi apparatus] + UDP [Golgi apparatus] | several | - | B4GALT1 | -
(arm) | keratan sulfate I biosynthesis, precursor 33 + UDP-N-acetylglucosamine => pmet_HMR_7368 | Golgi apparatus | - | B3GNT7 or B3GNT2 or B4GAT1 or QTGAL or B3GNT4 or B3GNT8 | -
(No1) | 0.00029869 prot_Q8NFL0 [extracellular] + pmet_HMR_7368 [Golgi apparatus] => H+ [Golgi apparatus] + keratan sulfate I biosynthesis, precursor 34 [Golgi apparatus] + UDP [Golgi apparatus] | several | - | B3GNT7 | -
(arm) | keratan sulfate I biosynthesis, precursor 34 + PAPS => pmet_HMR_7369 | Golgi apparatus | - | CHST2 or CHST6 | -
(No1) | 0.00053419 prot_Q9Y4C5 [extracellular] + pmet_HMR_7369 [Golgi apparatus] => H+ [Golgi apparatus] + keratan sulfate I biosynthesis, precursor 35 [Golgi apparatus] + PAP [Golgi apparatus] | several | - | CHST2 | -
(arm) | keratan sulfate I biosynthesis, precursor 35 + UDP-galactose => pmet_HMR_7370 | Golgi apparatus | - | B4GALT1 or B4GALT2 or B4GALT5 or B4GALT3 | -
(No1) | 5.4616e-08 prot_P15291 [extracellular] + pmet_HMR_7370 [Golgi apparatus] => H+ [Golgi apparatus] + keratan sulfate I biosynthesis, precursor 36 [Golgi apparatus] + UDP [Golgi apparatus] | several | - | B4GALT1 | -
(arm) | keratan sulfate I biosynthesis, precursor 36 + PAPS => pmet_HMR_7371 | Golgi apparatus | - | CHST3 or CHST1 | -
(No1) | 1.0769 prot_Q7LGC8 [extracellular] + pmet_HMR_7371 [Golgi apparatus] => H+ [Golgi apparatus] + keratan sulfate I [Golgi apparatus] + PAP [Golgi apparatus] | several | - | CHST3 | -
(No2) | pmet_HMR_7371 [Golgi apparatus] + 5.3419 prot_O43916 [extracellular] => H+ [Golgi apparatus] + keratan sulfate I [Golgi apparatus] + PAP [Golgi apparatus] | several | - | CHST1 | -
(No2) | 5.4616e-08 prot_O60909 [extracellular] + pmet_HMR_7370 [Golgi apparatus] => H+ [Golgi apparatus] + keratan sulfate I biosynthesis, precursor 36 [Golgi apparatus] + UDP [Golgi apparatus] | several | - | B4GALT2 | -
(No3) | 5.4616e-08 prot_O43286 [extracellular] + pmet_HMR_7370 [Golgi apparatus] => H+ [Golgi apparatus] + keratan sulfate I biosynthesis, precursor 36 [Golgi apparatus] + UDP [Golgi apparatus] | several | - | B4GALT5 | -
(No4) | 5.4616e-08 prot_O60512 [extracellular] + pmet_HMR_7370 [Golgi apparatus] => H+ [Golgi apparatus] + keratan sulfate I biosynthesis, precursor 36 [Golgi apparatus] + UDP [Golgi apparatus] | several | - | B4GALT3 | -
(No2) | 0.00053419 prot_Q9GZX3 [extracellular] + pmet_HMR_7369 [Golgi apparatus] => H+ [Golgi apparatus] + keratan sulfate I biosynthesis, precursor 35 [Golgi apparatus] + PAP [Golgi apparatus] | several | - | CHST6 | -
(No2) | 0.0015694 prot_Q9NY97 [extracellular] + pmet_HMR_7368 [Golgi apparatus] => H+ [Golgi apparatus] + keratan sulfate I biosynthesis, precursor 34 [Golgi apparatus] + UDP [Golgi apparatus] | several | - | B3GNT2 | -
(No3) | 0.00029869 prot_O43505 [extracellular] + pmet_HMR_7368 [Golgi apparatus] => H+ [Golgi apparatus] + keratan sulfate I biosynthesis, precursor 34 [Golgi apparatus] + UDP [Golgi apparatus] | several | - | B4GAT1 | -
(No4) | 0.00029869 prot_Q67FW5 [extracellular] + pmet_HMR_7368 [Golgi apparatus] => H+ [Golgi apparatus] + keratan sulfate I biosynthesis, precursor 34 [Golgi apparatus] + UDP [Golgi apparatus] | several | - | QTGAL | -
(No5) | 0.0015694 prot_Q9C0J1 [extracellular] + pmet_HMR_7368 [Golgi apparatus] => H+ [Golgi apparatus] + keratan sulfate I biosynthesis, precursor 34 [Golgi apparatus] + UDP [Golgi apparatus] | several | - | B3GNT4 | -
(No6) | 0.00029869 prot_Q7Z7M8 [extracellular] + pmet_HMR_7368 [Golgi apparatus] => H+ [Golgi apparatus] + keratan sulfate I biosynthesis, precursor 34 [Golgi apparatus] + UDP [Golgi apparatus] | several | - | B3GNT8 | -
(No2) | 5.4616e-08 prot_O60909 [extracellular] + pmet_HMR_7367 [Golgi apparatus] => H+ [Golgi apparatus] + keratan sulfate I biosynthesis, precursor 33 [Golgi apparatus] + UDP [Golgi apparatus] | several | - | B4GALT2 | -
(No3) | 5.4616e-08 prot_O43286 [extracellular] + pmet_HMR_7367 [Golgi apparatus] => H+ [Golgi apparatus] + keratan sulfate I biosynthesis, precursor 33 [Golgi apparatus] + UDP [Golgi apparatus] | several | - | B4GALT5 | -
(No4) | 5.4616e-08 prot_O60512 [extracellular] + pmet_HMR_7367 [Golgi apparatus] => H+ [Golgi apparatus] + keratan sulfate I biosynthesis, precursor 33 [Golgi apparatus] + UDP [Golgi apparatus] | several | - | B4GALT3 | -
(No2) | 0.00053419 prot_Q9GZX3 [extracellular] + pmet_HMR_7366 [Golgi apparatus] => H+ [Golgi apparatus] + keratan sulfate I biosynthesis, precursor 32 [Golgi apparatus] + PAP [Golgi apparatus] | several | - | CHST6 | -
(No2) | 0.0015694 prot_Q9NY97 [extracellular] + pmet_HMR_7365 [Golgi apparatus] => H+ [Golgi apparatus] + keratan sulfate I biosynthesis, precursor 31 [Golgi apparatus] + UDP [Golgi apparatus] | several | - | B3GNT2 | -
(No3) | 0.00029869 prot_O43505 [extracellular] + pmet_HMR_7365 [Golgi apparatus] => H+ [Golgi apparatus] + keratan sulfate I biosynthesis, precursor 31 [Golgi apparatus] + UDP [Golgi apparatus] | several | - | B4GAT1 | -
(No4) | 0.00029869 prot_Q67FW5 [extracellular] + pmet_HMR_7365 [Golgi apparatus] => H+ [Golgi apparatus] + keratan sulfate I biosynthesis, precursor 31 [Golgi apparatus] + UDP [Golgi apparatus] | several | - | QTGAL | -
(No5) | 0.0015694 prot_Q9C0J1 [extracellular] + pmet_HMR_7365 [Golgi apparatus] => H+ [Golgi apparatus] + keratan sulfate I biosynthesis, precursor 31 [Golgi apparatus] + UDP [Golgi apparatus] | several | - | B3GNT4 | -
(No6) | 0.00029869 prot_Q7Z7M8 [extracellular] + pmet_HMR_7365 [Golgi apparatus] => H+ [Golgi apparatus] + keratan sulfate I biosynthesis, precursor 31 [Golgi apparatus] + UDP [Golgi apparatus] | several | - | B3GNT8 | -
(No2) | 5.4616e-08 prot_O60909 [extracellular] + pmet_HMR_7364 [Golgi apparatus] => H+ [Golgi apparatus] + keratan sulfate I biosynthesis, precursor 30 [Golgi apparatus] + UDP [Golgi apparatus] | several | - | B4GALT2 | -
(No3) | 5.4616e-08 prot_O43286 [extracellular] + pmet_HMR_7364 [Golgi apparatus] => H+ [Golgi apparatus] + keratan sulfate I biosynthesis, precursor 30 [Golgi apparatus] + UDP [Golgi apparatus] | several | - | B4GALT5 | -
(No4) | 5.4616e-08 prot_O60512 [extracellular] + pmet_HMR_7364 [Golgi apparatus] => H+ [Golgi apparatus] + keratan sulfate I biosynthesis, precursor 30 [Golgi apparatus] + UDP [Golgi apparatus] | several | - | B4GALT3 | -
(No2) | 0.00053419 prot_Q9GZX3 [extracellular] + pmet_HMR_7363 [Golgi apparatus] => H+ [Golgi apparatus] + keratan sulfate I biosynthesis, precursor 29 [Golgi apparatus] + PAP [Golgi apparatus] | several | - | CHST6 | -
(No2) | 0.0015694 prot_Q9NY97 [extracellular] + pmet_HMR_7362 [Golgi apparatus] => H+ [Golgi apparatus] + keratan sulfate I biosynthesis, precursor 28 [Golgi apparatus] + UDP [Golgi apparatus] | several | - | B3GNT2 | -
(No3) | 0.00029869 prot_O43505 [extracellular] + pmet_HMR_7362 [Golgi apparatus] => H+ [Golgi apparatus] + keratan sulfate I biosynthesis, precursor 28 [Golgi apparatus] + UDP [Golgi apparatus] | several | - | B4GAT1 | -
(No4) | 0.00029869 prot_Q67FW5 [extracellular] + pmet_HMR_7362 [Golgi apparatus] => H+ [Golgi apparatus] + keratan sulfate I biosynthesis, precursor 28 [Golgi apparatus] + UDP [Golgi apparatus] | several | - | QTGAL | -
(No5) | 0.0015694 prot_Q9C0J1 [extracellular] + pmet_HMR_7362 [Golgi apparatus] => H+ [Golgi apparatus] + keratan sulfate I biosynthesis, precursor 28 [Golgi apparatus] + UDP [Golgi apparatus] | several | - | B3GNT4 | -
(No6) | 0.00029869 prot_Q7Z7M8 [extracellular] + pmet_HMR_7362 [Golgi apparatus] => H+ [Golgi apparatus] + keratan sulfate I biosynthesis, precursor 28 [Golgi apparatus] + UDP [Golgi apparatus] | several | - | B3GNT8 | -
(No2) | 5.4616e-08 prot_O60909 [extracellular] + pmet_HMR_7361 [Golgi apparatus] => H+ [Golgi apparatus] + keratan sulfate I biosynthesis, precursor 27 [Golgi apparatus] + UDP [Golgi apparatus] | several | - | B4GALT2 | -
(No3) | 5.4616e-08 prot_O43286 [extracellular] + pmet_HMR_7361 [Golgi apparatus] => H+ [Golgi apparatus] + keratan sulfate I biosynthesis, precursor 27 [Golgi apparatus] + UDP [Golgi apparatus] | several | - | B4GALT5 | -
(No4) | 5.4616e-08 prot_O60512 [extracellular] + pmet_HMR_7361 [Golgi apparatus] => H+ [Golgi apparatus] + keratan sulfate I biosynthesis, precursor 27 [Golgi apparatus] + UDP [Golgi apparatus] | several | - | B4GALT3 | -
(No2) | 0.00053419 prot_Q9GZX3 [extracellular] + pmet_HMR_7360 [Golgi apparatus] => H+ [Golgi apparatus] + keratan sulfate I biosynthesis, precursor 26 [Golgi apparatus] + PAP [Golgi apparatus] | several | - | CHST6 | -
(No2) | 0.0015694 prot_Q9NY97 [extracellular] + pmet_HMR_7359 [Golgi apparatus] => H+ [Golgi apparatus] + keratan sulfate I biosynthesis, precursor 25 [Golgi apparatus] + UDP [Golgi apparatus] | several | - | B3GNT2 | -
(No3) | 0.00029869 prot_O43505 [extracellular] + pmet_HMR_7359 [Golgi apparatus] => H+ [Golgi apparatus] + keratan sulfate I biosynthesis, precursor 25 [Golgi apparatus] + UDP [Golgi apparatus] | several | - | B4GAT1 | -
(No4) | 0.00029869 prot_Q67FW5 [extracellular] + pmet_HMR_7359 [Golgi apparatus] => H+ [Golgi apparatus] + keratan sulfate I biosynthesis, precursor 25 [Golgi apparatus] + UDP [Golgi apparatus] | several | - | QTGAL | -
(No5) | 0.0015694 prot_Q9C0J1 [extracellular] + pmet_HMR_7359 [Golgi apparatus] => H+ [Golgi apparatus] + keratan sulfate I biosynthesis, precursor 25 [Golgi apparatus] + UDP [Golgi apparatus] | several | - | B3GNT4 | -
(No6) | 0.00029869 prot_Q7Z7M8 [extracellular] + pmet_HMR_7359 [Golgi apparatus] => H+ [Golgi apparatus] + keratan sulfate I biosynthesis, precursor 25 [Golgi apparatus] + UDP [Golgi apparatus] | several | - | B3GNT8 | -
(No2) | 5.4616e-08 prot_O60909 [extracellular] + pmet_HMR_7358 [Golgi apparatus] => H+ [Golgi apparatus] + keratan sulfate I biosynthesis, precursor 24 [Golgi apparatus] + UDP [Golgi apparatus] | several | - | B4GALT2 | -
(No3) | 5.4616e-08 prot_O43286 [extracellular] + pmet_HMR_7358 [Golgi apparatus] => H+ [Golgi apparatus] + keratan sulfate I biosynthesis, precursor 24 [Golgi apparatus] + UDP [Golgi apparatus] | several | - | B4GALT5 | -
(No4) | 5.4616e-08 prot_O60512 [extracellular] + pmet_HMR_7358 [Golgi apparatus] => H+ [Golgi apparatus] + keratan sulfate I biosynthesis, precursor 24 [Golgi apparatus] + UDP [Golgi apparatus] | several | - | B4GALT3 | -
(No2) | 0.00053419 prot_Q9GZX3 [extracellular] + pmet_HMR_7357 [Golgi apparatus] => H+ [Golgi apparatus] + keratan sulfate I biosynthesis, precursor 23 [Golgi apparatus] + PAP [Golgi apparatus] | several | - | CHST6 | -
(No2) | 0.0015694 prot_Q9NY97 [extracellular] + pmet_HMR_7356 [Golgi apparatus] => H+ [Golgi apparatus] + keratan sulfate I biosynthesis, precursor 22 [Golgi apparatus] + UDP [Golgi apparatus] | several | - | B3GNT2 | -
(No3) | 0.00029869 prot_O43505 [extracellular] + pmet_HMR_7356 [Golgi apparatus] => H+ [Golgi apparatus] + keratan sulfate I biosynthesis, precursor 22 [Golgi apparatus] + UDP [Golgi apparatus] | several | - | B4GAT1 | -
(No4) | 0.00029869 prot_Q67FW5 [extracellular] + pmet_HMR_7356 [Golgi apparatus] => H+ [Golgi apparatus] + keratan sulfate I biosynthesis, precursor 22 [Golgi apparatus] + UDP [Golgi apparatus] | several | - | QTGAL | -
(No5) | 0.0015694 prot_Q9C0J1 [extracellular] + pmet_HMR_7356 [Golgi apparatus] => H+ [Golgi apparatus] + keratan sulfate I biosynthesis, precursor 22 [Golgi apparatus] + UDP [Golgi apparatus] | several | - | B3GNT4 | -
(No6) | 0.00029869 prot_Q7Z7M8 [extracellular] + pmet_HMR_7356 [Golgi apparatus] => H+ [Golgi apparatus] + keratan sulfate I biosynthesis, precursor 22 [Golgi apparatus] + UDP [Golgi apparatus] | several | - | B3GNT8 | -
(No2) | 5.4616e-08 prot_O60909 [extracellular] + pmet_HMR_7355 [Golgi apparatus] => H+ [Golgi apparatus] + keratan sulfate I biosynthesis, precursor 21 [Golgi apparatus] + UDP [Golgi apparatus] | several | - | B4GALT2 | -
(No3) | 5.4616e-08 prot_O43286 [extracellular] + pmet_HMR_7355 [Golgi apparatus] => H+ [Golgi apparatus] + keratan sulfate I biosynthesis, precursor 21 [Golgi apparatus] + UDP [Golgi apparatus] | several | - | B4GALT5 | -
(No4) | 5.4616e-08 prot_O60512 [extracellular] + pmet_HMR_7355 [Golgi apparatus] => H+ [Golgi apparatus] + keratan sulfate I biosynthesis, precursor 21 [Golgi apparatus] + UDP [Golgi apparatus] | several | - | B4GALT3 | -
(No2) | 0.00053419 prot_Q9GZX3 [extracellular] + pmet_HMR_7354 [Golgi apparatus] => H+ [Golgi apparatus] + keratan sulfate I biosynthesis, precursor 20 [Golgi apparatus] + PAP [Golgi apparatus] | several | - | CHST6 | -
(No2) | 0.0015694 prot_Q9NY97 [extracellular] + pmet_HMR_7353 [Golgi apparatus] => H+ [Golgi apparatus] + keratan sulfate I biosynthesis, precursor 19 [Golgi apparatus] + UDP [Golgi apparatus] | several | - | B3GNT2 | -
(No3) | 0.00029869 prot_O43505 [extracellular] + pmet_HMR_7353 [Golgi apparatus] => H+ [Golgi apparatus] + keratan sulfate I biosynthesis, precursor 19 [Golgi apparatus] + UDP [Golgi apparatus] | several | - | B4GAT1 | -
(No4) | 0.00029869 prot_Q67FW5 [extracellular] + pmet_HMR_7353 [Golgi apparatus] => H+ [Golgi apparatus] + keratan sulfate I biosynthesis, precursor 19 [Golgi apparatus] + UDP [Golgi apparatus] | several | - | QTGAL | -
(No5) | 0.0015694 prot_Q9C0J1 [extracellular] + pmet_HMR_7353 [Golgi apparatus] => H+ [Golgi apparatus] + keratan sulfate I biosynthesis, precursor 19 [Golgi apparatus] + UDP [Golgi apparatus] | several | - | B3GNT4 | -
(No6) | 0.00029869 prot_Q7Z7M8 [extracellular] + pmet_HMR_7353 [Golgi apparatus] => H+ [Golgi apparatus] + keratan sulfate I biosynthesis, precursor 19 [Golgi apparatus] + UDP [Golgi apparatus] | several | - | B3GNT8 | -
(No2) | 5.4616e-08 prot_O60909 [extracellular] + pmet_HMR_7352 [Golgi apparatus] => H+ [Golgi apparatus] + keratan sulfate I biosynthesis, precursor 18 [Golgi apparatus] + UDP [Golgi apparatus] | several | - | B4GALT2 | -
(No3) | 5.4616e-08 prot_O43286 [extracellular] + pmet_HMR_7352 [Golgi apparatus] => H+ [Golgi apparatus] + keratan sulfate I biosynthesis, precursor 18 [Golgi apparatus] + UDP [Golgi apparatus] | several | - | B4GALT5 | -
(No4) | 5.4616e-08 prot_O60512 [extracellular] + pmet_HMR_7352 [Golgi apparatus] => H+ [Golgi apparatus] + keratan sulfate I biosynthesis, precursor 18 [Golgi apparatus] + UDP [Golgi apparatus] | several | - | B4GALT3 | -
(No2) | 0.00053419 prot_Q9GZX3 [extracellular] + pmet_HMR_7351 [Golgi apparatus] => H+ [Golgi apparatus] + keratan sulfate I biosynthesis, precursor 17 [Golgi apparatus] + PAP [Golgi apparatus] | several | - | CHST6 | -
(No2) | 0.0015694 prot_Q9NY97 [extracellular] + pmet_HMR_7350 [Golgi apparatus] => H+ [Golgi apparatus] + keratan sulfate I biosynthesis, precursor 16 [Golgi apparatus] + UDP [Golgi apparatus] | several | - | B3GNT2 | -
(No3) | 0.00029869 prot_O43505 [extracellular] + pmet_HMR_7350 [Golgi apparatus] => H+ [Golgi apparatus] + keratan sulfate I biosynthesis, precursor 16 [Golgi apparatus] + UDP [Golgi apparatus] | several | - | B4GAT1 | -
(No4) | 0.00029869 prot_Q67FW5 [extracellular] + pmet_HMR_7350 [Golgi apparatus] => H+ [Golgi apparatus] + keratan sulfate I biosynthesis, precursor 16 [Golgi apparatus] + UDP [Golgi apparatus] | several | - | QTGAL | -
(No5) | 0.0015694 prot_Q9C0J1 [extracellular] + pmet_HMR_7350 [Golgi apparatus] => H+ [Golgi apparatus] + keratan sulfate I biosynthesis, precursor 16 [Golgi apparatus] + UDP [Golgi apparatus] | several | - | B3GNT4 | -
(No6) | 0.00029869 prot_Q7Z7M8 [extracellular] + pmet_HMR_7350 [Golgi apparatus] => H+ [Golgi apparatus] + keratan sulfate I biosynthesis, precursor 16 [Golgi apparatus] + UDP [Golgi apparatus] | several | - | B3GNT8 | -
(No2) | 5.4616e-08 prot_O60909 [extracellular] + pmet_HMR_7349 [Golgi apparatus] => H+ [Golgi apparatus] + keratan sulfate I biosynthesis, precursor 15 [Golgi apparatus] + UDP [Golgi apparatus] | several | - | B4GALT2 | -
(No3) | 5.4616e-08 prot_O43286 [extracellular] + pmet_HMR_7349 [Golgi apparatus] => H+ [Golgi apparatus] + keratan sulfate I biosynthesis, precursor 15 [Golgi apparatus] + UDP [Golgi apparatus] | several | - | B4GALT5 | -
(No4) | 5.4616e-08 prot_O60512 [extracellular] + pmet_HMR_7349 [Golgi apparatus] => H+ [Golgi apparatus] + keratan sulfate I biosynthesis, precursor 15 [Golgi apparatus] + UDP [Golgi apparatus] | several | - | B4GALT3 | -
(No2) | 0.00053419 prot_Q9GZX3 [extracellular] + pmet_HMR_7348 [Golgi apparatus] => H+ [Golgi apparatus] + keratan sulfate I biosynthesis, precursor 14 [Golgi apparatus] + PAP [Golgi apparatus] | several | - | CHST6 | -
(No2) | 0.0015694 prot_Q9NY97 [extracellular] + pmet_HMR_7347 [Golgi apparatus] => H+ [Golgi apparatus] + keratan sulfate I biosynthesis, precursor 13 [Golgi apparatus] + UDP [Golgi apparatus] | several | - | B3GNT2 | -
(No3) | 0.00029869 prot_O43505 [extracellular] + pmet_HMR_7347 [Golgi apparatus] => H+ [Golgi apparatus] + keratan sulfate I biosynthesis, precursor 13 [Golgi apparatus] + UDP [Golgi apparatus] | several | - | B4GAT1 | -
(No4) | 0.00029869 prot_Q67FW5 [extracellular] + pmet_HMR_7347 [Golgi apparatus] => H+ [Golgi apparatus] + keratan sulfate I biosynthesis, precursor 13 [Golgi apparatus] + UDP [Golgi apparatus] | several | - | QTGAL | -
(No5) | 0.0015694 prot_Q9C0J1 [extracellular] + pmet_HMR_7347 [Golgi apparatus] => H+ [Golgi apparatus] + keratan sulfate I biosynthesis, precursor 13 [Golgi apparatus] + UDP [Golgi apparatus] | several | - | B3GNT4 | -
(No6) | 0.00029869 prot_Q7Z7M8 [extracellular] + pmet_HMR_7347 [Golgi apparatus] => H+ [Golgi apparatus] + keratan sulfate I biosynthesis, precursor 13 [Golgi apparatus] + UDP [Golgi apparatus] | several | - | B3GNT8 | -
(No2) | 5.4616e-08 prot_O60909 [extracellular] + pmet_HMR_7346 [Golgi apparatus] => H+ [Golgi apparatus] + keratan sulfate I biosynthesis, precursor 12 [Golgi apparatus] + UDP [Golgi apparatus] | several | - | B4GALT2 | -
(No3) | 5.4616e-08 prot_O43286 [extracellular] + pmet_HMR_7346 [Golgi apparatus] => H+ [Golgi apparatus] + keratan sulfate I biosynthesis, precursor 12 [Golgi apparatus] + UDP [Golgi apparatus] | several | - | B4GALT5 | -
(No4) | 5.4616e-08 prot_O60512 [extracellular] + pmet_HMR_7346 [Golgi apparatus] => H+ [Golgi apparatus] + keratan sulfate I biosynthesis, precursor 12 [Golgi apparatus] + UDP [Golgi apparatus] | several | - | B4GALT3 | -